Biotin metabolism - Niallia sp. Kr1
KEGG pathway niak00780
Organism: Niallia sp. Kr1 (Prokaryotes > Bacteria > Bacilli > Niallia)
Genes are placed on KEGG's reference pathway by orthology. The organism may not use every step.
Only part of this genome's gene assignments is listed here.
Class: Metabolism > Metabolism of cofactors and vitamins

[Reactions]
- Malonyl-[acp] methyl ester => 3-Ketoglutaryl-[acp] methyl ester. Malonyl-[acp] methyl ester + Malonyl-[acyl-carrier protein] <=> 3-Ketoglutaryl-[acp] methyl ester + CO2 + Acyl-carrier protein (R10115, EC 2.3.1.179). Catalysed by 3-oxoacyl-[acyl-carrier-protein] synthase II: fabF (Q5760_06400).
- Enoylglutaryl-[acp] methyl ester => Glutaryl-[acp] methyl ester. Enoylglutaryl-[acp] methyl ester + NADPH + H+ <=> Glutaryl-[acp] methyl ester + NADP+ (R10118, EC 1.3.1.10). Catalysed by enoyl-[acyl-carrier protein] reductase I: fabI (Q5760_06525).
- Glutaryl-[acp] methyl ester => 3-Ketopimeloyl-[acp] methyl ester. Glutaryl-[acp] methyl ester + Malonyl-[acyl-carrier protein] <=> 3-Ketopimeloyl-[acp] methyl ester + CO2 + Acyl-carrier protein (R10119, EC 2.3.1.179). Catalysed by 3-oxoacyl-[acyl-carrier-protein] synthase II: fabF.
- Enoylpimeloyl-[acp] methyl ester => Pimeloyl-[acyl-carrier protein] methyl ester. Enoylpimeloyl-[acp] methyl ester + NADPH + H+ <=> Pimeloyl-[acyl-carrier protein] methyl ester + NADP+ (R10122, EC 1.3.1.10). Catalysed by enoyl-[acyl-carrier protein] reductase I: fabI.
